Lactobacillus fermentum Lf1 (Tjmoutinho/Lactobacillus): Fatty acid elongation
Organism: Limosilactobacillus fermentum Lf1
14 reactions and 3 genes.
The model file names no subsystems; reactions are grouped by the subsystem or pathway that their identifiers have in BiGG, VMH, KEGG or MetaCyc, so a group may be only a fragment of its pathway.

- NAD + (S)-3-Hydroxyhexadecanoyl-CoA <-> NADH + H+ + 3-Oxopalmitoyl-CoA in the cytosol. (S)-3-Hydroxyhexadecanoyl-CoA:NAD+ oxidoreductase (EC 1.1.1.211, 1.1.1.35), encoded by 1318629_._3_._peg_._912 or 1318629_._3_._peg_._912.
- Acetyl-CoA + Myristoyl-CoA <-> CoA + 3-Oxopalmitoyl-CoA in the cytosol. myristoyl-CoA:acetylCoA C-myristoyltransferase (EC 2.3.1.155, 2.3.1.16), encoded by 1318629_._3_._peg_._903.
- Acetyl-CoA + Hexanoyl-CoA <-> CoA + 3-Oxooctanoyl-CoA in the cytosol. Hexanoyl-CoA:acetyl-CoA C-acyltransferase (EC 2.3.1.16), encoded by 1318629_._3_._peg_._903.
- NAD + (S)-Hydroxyoctanoyl-CoA <-> NADH + H+ + 3-Oxooctanoyl-CoA in the cytosol. (S)-Hydroxyoctanoyl-CoA:NAD+ oxidoreductase (EC 1.1.1.211, 1.1.1.35), encoded by 1318629_._3_._peg_._912 or 1318629_._3_._peg_._912.
- NAD + (S)-3-Hydroxytetradecanoyl-CoA <-> NADH + H+ + 3-Oxotetradecanoyl-CoA in the cytosol. (S)-3-Hydroxytetradecanoyl-CoA:NAD+ oxidoreductase (EC 1.1.1.211, 1.1.1.35), encoded by 1318629_._3_._peg_._912 or 1318629_._3_._peg_._912.
- Acetyl-CoA + Lauroyl-CoA <-> CoA + 3-Oxotetradecanoyl-CoA in the cytosol. Lauroyl-CoA:acetyl-CoA C-acyltransferase (EC 2.3.1.16), encoded by 1318629_._3_._peg_._903.
- NAD + (S)-Hydroxydecanoyl-CoA <-> NADH + H+ + 3-Oxodecanoyl-CoA in the cytosol. (S)-Hydroxydecanoyl-CoA:NAD+ oxidoreductase (EC 1.1.1.211, 1.1.1.35), encoded by 1318629_._3_._peg_._912 or 1318629_._3_._peg_._912.
- Acetyl-CoA + Octanoyl-CoA <-> CoA + 3-Oxodecanoyl-CoA in the cytosol. Octanoyl-CoA:acetyl-CoA C-acyltransferase (EC 2.3.1.16), encoded by 1318629_._3_._peg_._903.
- Acetyl-CoA + Decanoyl-CoA <-> CoA + 3-Oxododecanoyl-CoA in the cytosol. Decanoyl-CoA:acetyl-CoA C-acyltransferase (EC 2.3.1.16), encoded by 1318629_._3_._peg_._903.
- NAD + (S)-3-Hydroxydodecanoyl-CoA <-> NADH + H+ + 3-Oxododecanoyl-CoA in the cytosol. (S)-3-Hydroxydodecanoyl-CoA:NAD+ oxidoreductase (EC 1.1.1.211, 1.1.1.35), encoded by 1318629_._3_._peg_._912 or 1318629_._3_._peg_._912.
- NAD + (S)-3-Hydroxyacyl-CoA <-> NADH + H+ + 3-Oxoacyl-CoA in the cytosol. (3S)-3-Hydroxyacyl-CoA:NAD+ oxidoreductase (EC 1.1.1.-, 1.1.1.211, 1.1.1.35), encoded by 1318629_._3_._peg_._912.
- NAD + (S)-Hydroxyhexanoyl-CoA <-> NADH + H+ + 3-Oxohexanoyl-CoA in the cytosol. (S)-Hydroxyhexanoyl-CoA:NAD+ oxidoreductase (EC 1.1.1.211, 1.1.1.35), encoded by 1318629_._3_._peg_._912 or 1318629_._3_._peg_._912.
- Acetyl-CoA + Butyryl-CoA <-> CoA + 3-Oxohexanoyl-CoA in the cytosol. butanoyl-CoA:acetyl-CoA C-butanoyltransferase (EC 2.3.1.16, 2.3.1.9), encoded by 1318629_._3_._peg_._903 or 1318629_._3_._peg_._903.
- H2O + Palmitoyl-CoA <-> CoA + H+ + Palmitate in the cytosol. Palmitoyl-CoA hydrolase (EC 3.1.2.2, 3.1.2.22), encoded by 1318629_._3_._peg_._1520.

Genes: 1318629_._3_._peg_._912, 1318629_._3_._peg_._903, 1318629_._3_._peg_._1520